De Novo Triacylglycerol Biosynthesis TG(22:5(4Z,7Z,10Z,13Z,16Z)/20:4(8Z,11Z,14Z,17Z)/18:4(6Z,9Z,12Z,15Z)) (SMP0025600, PW026475)

Organism: Homo sapiens
Category: Metabolic

Description:
A triglyceride (TG, triacylglycerol, TAG, or triacylglyceride) is an ester derived from glycerol and three fatty acids. Triglycerides are the main constituents of body fat in humans and other animals, as well as vegetable fat. They are also present in the blood to enable the bidirectional transference of adipose fat and blood glucose from the liver, and are a major component of human skin oils. (Wikipedia) De novo biosynthesis of triglycerides is also known as the phosphatidic acid pathway, and it is mainly associated with the liver and adipose tissue. All membrane-localized enzymes are coloured dark green in the image. First, dihydroxyacetone phosphate (or glycerone phosphate) from glycolysis is used by the cytosolic enzyme glycerol-3-phosphate dehydrogenase [NAD(+)] to synthesize sn-glycerol 3-phosphate. Second, the mitochondrial outer membrane enzyme glycerol-3-phosphate acyltransferase esterifies an acyl-group to the sn-1 position of sn-glycerol 3-phosphate to form 1-acyl-sn-glycerol 3-phosphate (lysophosphatidic acid or LPA). The next three steps are localized to the endoplasmic reticulum membrane. The enzyme 1-acyl-sn-glycerol-3-phosphate acyltransferase converts LPA into phosphatidic acid (1,2-diacyl-sn-glycerol 3-phosphate) by esterifying an acyl-group to the sn-2 position of the glycerol backbone. Next, magnesium-dependent phosphatidate phosphatase catalyzes the conversion of phosphatidic acid into diacylglycerol. Last, the enzyme diacylglycerol O-acyltransferase synthesizes triacylglycerol from diacylglycerol and a fatty acyl-CoA.

Proteins:
Glycerol-3-phosphate acyltransferase 1, mitochondrial (GPAM, Q9HCL2); Glycerol-3-phosphate dehydrogenase [NAD(+)], cytoplasmic (GPD1, P21695); 1-acyl-sn-glycerol-3-phosphate acyltransferase alpha (AGPAT1, Q99943); Diacylglycerol O-acyltransferase 1 (DGAT1, O75907); Phosphatidate phosphatase LPIN1 (LPIN1, Q14693)

Metabolites:
Coenzyme A; DG(22:5(4Z,7Z,10Z,13Z,16Z)/20:4(8Z,11Z,14Z,17Z)/0:0); Dihydroxyacetone phosphate; Eicosatetraenoyl-CoA; Glycerol 3-phosphate; Hydrogen Ion; LPA(22:5(4Z,7Z,10Z,13Z,16Z)/0:0); NAD; NADH; Osbondoyl-CoA; PA(22:5(4Z,7Z,10Z,13Z,16Z)/20:4(8Z,11Z,14Z,17Z)); Phosphate; Stearidonoyl-CoA; TG(22:5(4Z,7Z,10Z,13Z,16Z)/20:4(8Z,11Z,14Z,17Z)/18:4(6Z,9Z,12Z,15Z)); Water

Reactions:
1. NADH + Dihydroxyacetone phosphate + Hydrogen Ion => NAD + Glycerol 3-phosphate; enzyme: Glycerol-3-phosphate dehydrogenase [NAD(+)], cytoplasmic (GPD1)
2. Osbondoyl-CoA + Glycerol 3-phosphate => Coenzyme A + LPA(22:5(4Z,7Z,10Z,13Z,16Z)/0:0); enzyme: Glycerol-3-phosphate acyltransferase 1, mitochondrial (GPAM)
3. LPA(22:5(4Z,7Z,10Z,13Z,16Z)/0:0) + Eicosatetraenoyl-CoA => Coenzyme A + PA(22:5(4Z,7Z,10Z,13Z,16Z)/20:4(8Z,11Z,14Z,17Z)); enzyme: 1-acyl-sn-glycerol-3-phosphate acyltransferase alpha (AGPAT1)
4. Water + PA(22:5(4Z,7Z,10Z,13Z,16Z)/20:4(8Z,11Z,14Z,17Z)) => DG(22:5(4Z,7Z,10Z,13Z,16Z)/20:4(8Z,11Z,14Z,17Z)/0:0) + Phosphate; enzyme: Phosphatidate phosphatase LPIN1 (LPIN1)
5. DG(22:5(4Z,7Z,10Z,13Z,16Z)/20:4(8Z,11Z,14Z,17Z)/0:0) + Stearidonoyl-CoA => Coenzyme A + TG(22:5(4Z,7Z,10Z,13Z,16Z)/20:4(8Z,11Z,14Z,17Z)/18:4(6Z,9Z,12Z,15Z)); enzyme: Diacylglycerol O-acyltransferase 1 (DGAT1)

Linked pathways:
Glycolysis via Dihydroxyacetone phosphate

References:
PMID 18238778, PMID 21873652, PMID 16214399, PMID 8944226, PMID 24549054, PMID 7772607, PMID 14702039, PMID 17974005